One subsystem of bin14_SPAdes_re-assembly_contigs.fa_assembly.RAST.mdl (vicru93/Community-scale-metabolic-modelling-in-AD), a genome-scale metabolic model of an organism or community that the file does not name: 8 reactions and 13 genes.
The model file names no subsystems; reactions are grouped by the subsystem or pathway that their identifiers have in BiGG, VMH, KEGG or MetaCyc, so a group may be only a fragment of its pathway.

- 2-Oxoglutarate + L-Isoleucine <-> L-Glutamate + 3MOP in the cytosol. L-Isoleucine:2-oxoglutarate aminotransferase (EC 2.6.1.42), encoded by bin14_SPAdes_re-assembly_contigs.fa_assembly.RAST.CDS.217 and bin14_SPAdes_re-assembly_contigs.fa_assembly.RAST.CDS.217_mRNA.
- 2-Oxoglutarate + L-Valine <-> L-Glutamate + 3-Methyl-2-oxobutanoate in the cytosol. L-Valine:2-oxoglutarate aminotransferase (EC 2.6.1.42, 2.6.1.6), encoded by bin14_SPAdes_re-assembly_contigs.fa_assembly.RAST.CDS.217 and bin14_SPAdes_re-assembly_contigs.fa_assembly.RAST.CDS.217_mRNA.
- 2-Oxoglutarate + L-Leucine <-> L-Glutamate + 4MOP in the cytosol. L-Leucine:2-oxoglutarate aminotransferase (EC 2.6.1.42, 2.6.1.67, 2.6.1.6), encoded by bin14_SPAdes_re-assembly_contigs.fa_assembly.RAST.CDS.217 and bin14_SPAdes_re-assembly_contigs.fa_assembly.RAST.CDS.217_mRNA.
- H2O + Methacrylyl-CoA <-> (S)-3-Hydroxyisobutyryl-CoA in the cytosol. (S)-3-Hydroxyisobutyryl-CoA hydro-lyase (EC 4.2.1.17), encoded by bin14_SPAdes_re-assembly_contigs.fa_assembly.RAST.CDS.1488 and bin14_SPAdes_re-assembly_contigs.fa_assembly.RAST.CDS.1488_mRNA.
- 2-methyl-3-hydroxy-butyryl-CoA <-> H2O + Tiglyl-CoA in the cytosol. (2S,3S)-3-Hydroxy-2-methylbutanoyl-CoA hydro-liase (EC 4.2.1.17), encoded by bin14_SPAdes_re-assembly_contigs.fa_assembly.RAST.CDS.1488 and bin14_SPAdes_re-assembly_contigs.fa_assembly.RAST.CDS.1488_mRNA.
- Succinyl-CoA -> L-methylmalonyl-CoA in the cytosol. (R)-Methylmalonyl-CoA CoA-carbonylmutase (EC 5.4.99.2), encoded by bin14_SPAdes_re-assembly_contigs.fa_assembly.RAST.CDS.1659_mRNA and bin14_SPAdes_re-assembly_contigs.fa_assembly.RAST.CDS.1659 and bin14_SPAdes_re-assembly_contigs.fa_assembly.RAST.CDS.1134 and bin14_SPAdes_re-assembly_contigs.fa_assembly.RAST.CDS.1134_mRNA.
- L-methylmalonyl-CoA <-> D-methylmalonyl-CoA in the cytosol. Methylmalonyl-CoA epimerase (EC 5.1.99.1), encoded by bin14_SPAdes_re-assembly_contigs.fa_assembly.RAST.CDS.1132_mRNA and bin14_SPAdes_re-assembly_contigs.fa_assembly.RAST.CDS.1132.
- Acetyl-CoA + Propionyl-CoA <-> CoA + 2-Methylacetoacetyl-CoA in the cytosol. acetyl-CoA:propanoyl-CoA 2-C-acetyltransferase (EC 2.3.1.16, 2.3.1.9), encoded by bin14_SPAdes_re-assembly_contigs.fa_assembly.RAST.CDS.1293 and bin14_SPAdes_re-assembly_contigs.fa_assembly.RAST.CDS.143 and bin14_SPAdes_re-assembly_contigs.fa_assembly.RAST.CDS.141.

Subsystem: Valine, leucine and isoleucine degradation